2-Oxocarboxylic acid metabolism - Maioricimonas rarisocia
KEGG pathway mri01210
Organism: Maioricimonas rarisocia (Prokaryotes > Bacteria > Planctomycetota > Maioricimonas)
Derived from the reference map by orthology, which does not show that the pathway is active here.
Class: Pathway map

Valine/isoleucine biosynthesis, pyruvate => valine / 2-oxobutanoate => isoleucine (module M00019, complete in this genome)
1) Pyruvate => (S)-2-Acetolactate. (S)-2-Acetolactate + CO2 <=> 2 Pyruvate (R00226, EC 2.2.1.6). Catalysed by acetolactate synthase I/II/III large subunit: ilvB (Mal4_06760); acetolactate synthase I/III small subunit: ilvH (Mal4_35240).
2) (S)-2-Acetolactate <=> 3-Hydroxy-3-methyl-2-oxobutanoic acid (R05071, EC 1.1.1.86). Catalysed by ketol-acid reductoisomerase: ilvC (Mal4_35230).
3) 3-Hydroxy-3-methyl-2-oxobutanoic acid => (R)-2,3-Dihydroxy-3-methylbutanoate. (R)-2,3-Dihydroxy-3-methylbutanoate + NADP+ <=> 3-Hydroxy-3-methyl-2-oxobutanoic acid + NADPH + H+ (R04440, EC 1.1.1.86). Catalysed by ketol-acid reductoisomerase: ilvC.
- Alternative to steps 2-3: (S)-2-Acetolactate => (R)-2,3-Dihydroxy-3-methylbutanoate. (R)-2,3-Dihydroxy-3-methylbutanoate + NADP+ <=> (S)-2-Acetolactate + NADPH + H+ (R04439, EC 1.1.1.86). Catalysed by ketol-acid reductoisomerase: ilvC.
4) (R)-2,3-Dihydroxy-3-methylbutanoate => 3-Methyl-2-oxobutanoic acid. (R)-2,3-Dihydroxy-3-methylbutanoate <=> 3-Methyl-2-oxobutanoic acid + H2O (R04441, EC 4.2.1.9). Catalysed by dihydroxy-acid dehydratase: ilvD_2 (Mal4_28940).
5) 3-Methyl-2-oxobutanoic acid <=> L-Valine. L-Valine + 2-Oxoglutarate <=> 3-Methyl-2-oxobutanoic acid + L-Glutamate (R01214, EC 2.6.1.42). Catalysed by branched-chain amino acid aminotransferase: ilvE_1 (Mal4_03310).
6) New starting compound: 2-Oxobutanoate => (S)-2-Aceto-2-hydroxybutanoate. Pyruvate + 2-Oxobutanoate <=> (S)-2-Aceto-2-hydroxybutanoate + CO2 (R08648, EC 2.2.1.6). Catalysed by acetolactate synthase I/II/III large subunit: ilvB; acetolactate synthase I/III small subunit: ilvH.
7) (S)-2-Aceto-2-hydroxybutanoate <=> (R)-3-Hydroxy-3-methyl-2-oxopentanoate (R05069, EC 1.1.1.86). Catalysed by ketol-acid reductoisomerase: ilvC.
8) (R)-3-Hydroxy-3-methyl-2-oxopentanoate => (R)-2,3-Dihydroxy-3-methylpentanoate. (R)-2,3-Dihydroxy-3-methylpentanoate + NADP+ <=> (R)-3-Hydroxy-3-methyl-2-oxopentanoate + NADPH + H+ (R05068, EC 1.1.1.86). Catalysed by ketol-acid reductoisomerase: ilvC.
9) (R)-2,3-Dihydroxy-3-methylpentanoate => (S)-3-Methyl-2-oxopentanoic acid. (R)-2,3-Dihydroxy-3-methylpentanoate <=> (S)-3-Methyl-2-oxopentanoic acid + H2O (R05070, EC 4.2.1.9). Catalysed by dihydroxy-acid dehydratase: ilvD_2.
10) (S)-3-Methyl-2-oxopentanoic acid <=> L-Isoleucine. L-Isoleucine + 2-Oxoglutarate <=> (S)-3-Methyl-2-oxopentanoic acid + L-Glutamate (R02199, EC 2.6.1.42). Catalysed by branched-chain amino acid aminotransferase: ilvE_1.

Ornithine biosynthesis, glutamate => ornithine (module M00028, complete in this genome)
1) L-Glutamate => N-Acetyl-L-glutamate. Acetyl-CoA + L-Glutamate <=> CoA + N-Acetyl-L-glutamate (R00259, EC 2.3.1.1). Catalysed by amino-acid N-acetyltransferase: argA (Mal4_58180); glutamate N-acetyltransferase / amino-acid N-acetyltransferase: argJ (Mal4_36990).
2) N-Acetyl-L-glutamate => N-Acetyl-L-glutamate 5-phosphate. ATP + N-Acetyl-L-glutamate <=> ADP + N-Acetyl-L-glutamate 5-phosphate (R02649, EC 2.7.2.8). Catalysed by acetylglutamate kinase: argB (Mal4_50080).
3) N-Acetyl-L-glutamate 5-phosphate => N-Acetyl-L-glutamate 5-semialdehyde. N-Acetyl-L-glutamate 5-semialdehyde + Orthophosphate + NADP+ <=> N-Acetyl-L-glutamate 5-phosphate + NADPH + H+ (R03443, EC 1.2.1.38). Catalysed by N-acetyl-gamma-glutamyl-phosphate reductase: argC (Mal4_08270).
4) N-Acetyl-L-glutamate 5-semialdehyde => N-Acetylornithine. N-Acetylornithine + 2-Oxoglutarate <=> N-Acetyl-L-glutamate 5-semialdehyde + L-Glutamate (R02283, EC 2.6.1.11). Catalysed by acetylornithine/N-succinyldiaminopimelate aminotransferase: argD_2 (Mal4_50070).
5) N-Acetylornithine => L-Ornithine. N-Acetylornithine + H2O <=> Acetate + L-Ornithine (R00669, EC 3.5.1.16). Catalysed by acetylornithine deacetylase: argE_1 (Mal4_21910). Alternatively: N-Acetylornithine + L-Glutamate <=> L-Ornithine + N-Acetyl-L-glutamate (R02282, EC 2.3.1.35). Catalysed by glutamate N-acetyltransferase / amino-acid N-acetyltransferase: argJ.

Citrate cycle, first carbon oxidation, oxaloacetate => 2-oxoglutarate (module M00010, complete in this genome)
1) Oxaloacetate + Acetyl-CoA => Citrate. Citrate + CoA <=> Acetyl-CoA + H2O + Oxaloacetate (R00351, EC 2.3.3.1, 2.3.3.5). Catalysed by citrate synthase: pcsA (Mal4_25960); 2-methylcitrate synthase: citZ (Mal4_45150).
2) Citrate => Isocitrate. Citrate <=> cis-Aconitate + H2O (R01325, EC 4.2.1.3). Catalysed by aconitate hydratase: acn (Mal4_15300). Then: Isocitrate <=> cis-Aconitate + H2O (R01900, EC 4.2.1.3). Catalysed by aconitate hydratase: acn. Alternatively: Citrate <=> Isocitrate (R01324, EC 4.2.1.3). Catalysed by aconitate hydratase: acn.
3) Isocitrate => 2-Oxoglutarate. Isocitrate + NAD+ <=> 2-Oxoglutarate + CO2 + NADH + H+ (R00709, EC 1.1.1.41). Catalysed by isocitrate dehydrogenase (NAD+): hicd (Mal4_11760), icd (Mal4_26830).

Leucine biosynthesis, 2-oxoisovalerate => 2-oxoisocaproate (module M00432, complete in this genome)
1) 3-Methyl-2-oxobutanoic acid + Acetyl-CoA => alpha-Isopropylmalate. alpha-Isopropylmalate + CoA <=> Acetyl-CoA + 3-Methyl-2-oxobutanoic acid + H2O (R01213, EC 2.3.3.13). Catalysed by 2-isopropylmalate synthase: leuA_1 (Mal4_10720), leuA_2 (Mal4_22320), leuA_3 (Mal4_26070).
2) alpha-Isopropylmalate => (2R,3S)-3-Isopropylmalate. alpha-Isopropylmalate <=> 2-Isopropylmaleate + H2O (R03968, EC 4.2.1.33). Catalysed by 3-isopropylmalate/(R)-2-methylmalate dehydratase large subunit: leuC (Mal4_53370); 3-isopropylmalate/(R)-2-methylmalate dehydratase small subunit: leuD (Mal4_53380). Then: (2R,3S)-3-Isopropylmalate <=> 2-Isopropylmaleate + H2O (R04001, EC 4.2.1.33). Catalysed by 3-isopropylmalate/(R)-2-methylmalate dehydratase large subunit: leuC; 3-isopropylmalate/(R)-2-methylmalate dehydratase small subunit: leuD.
3) (2R,3S)-3-Isopropylmalate => 4-Methyl-2-oxopentanoate. (2R,3S)-3-Isopropylmalate + NAD+ <=> (2S)-2-Isopropyl-3-oxosuccinate + NADH + H+ (R04426, EC 1.1.1.85). Catalysed by 3-isopropylmalate dehydrogenase: leuB (Mal4_33800), ttuC' (Mal4_38900). Then: 4-Methyl-2-oxopentanoate + CO2 <=> (2S)-2-Isopropyl-3-oxosuccinate (R01652). Non-enzymatic.

Pyruvate oxidation, pyruvate => acetyl-CoA (module M00307, complete in this genome)
1) Pyruvate + Thiamin diphosphate => 2-(alpha-Hydroxyethyl)thiamine diphosphate. Pyruvate + Thiamin diphosphate <=> 2-(alpha-Hydroxyethyl)thiamine diphosphate + CO2 (R00014, EC 1.2.4.1, 2.2.1.6). Catalysed by pyruvate dehydrogenase E1 component: aceE (Mal4_36650); acetolactate synthase I/II/III large subunit: ilvB; acetolactate synthase I/III small subunit: ilvH.
2) 2-(alpha-Hydroxyethyl)thiamine diphosphate + Enzyme N6-(lipoyl)lysine <=> [Dihydrolipoyllysine-residue acetyltransferase] S-acetyldihydrolipoyllysine + Thiamin diphosphate (R03270, EC 1.2.4.1). Catalysed by pyruvate dehydrogenase E1 component: aceE.
3) [Dihydrolipoyllysine-residue acetyltransferase] S-acetyldihydrolipoyllysine => Acetyl-CoA + Enzyme N6-(dihydrolipoyl)lysine. Acetyl-CoA + Enzyme N6-(dihydrolipoyl)lysine <=> CoA + [Dihydrolipoyllysine-residue acetyltransferase] S-acetyldihydrolipoyllysine (R02569, EC 2.3.1.12). Catalysed by pyruvate dehydrogenase E2 component (dihydrolipoyllysine-residue acetyltransferase): aceF (Mal4_31770).
- Alternative to steps 1-3: Pyruvate => Acetyl-CoA. Pyruvate + CoA + NAD+ <=> Acetyl-CoA + CO2 + NADH + H+ (R00209, EC 1.2.1.104). Catalysed by pyruvate dehydrogenase E1 component: aceE; dihydrolipoyl dehydrogenase: lpd3 (Mal4_26920), lpdA (Mal4_41210); pyruvate dehydrogenase E2 component (dihydrolipoyllysine-residue acetyltransferase): aceF. Alternatively: 2 Reduced ferredoxin + Acetyl-CoA + CO2 + 2 H+ <=> 2 Oxidized ferredoxin + Pyruvate + CoA (R01196, EC 1.2.7.1, 1.2.7.11). Catalysed by 2-oxoglutarate/2-oxoacid ferredoxin oxidoreductase subunit alpha: korA (Mal4_37040); 2-oxoglutarate/2-oxoacid ferredoxin oxidoreductase subunit beta: korB (Mal4_37050); pyruvate-ferredoxin/flavodoxin oxidoreductase: nifJ (Mal4_54100). Alternatively: Pyruvate + CoA + Oxidized flavodoxin <=> Acetyl-CoA + CO2 + Reduced flavodoxin (R10866, EC 1.2.8.1). Catalysed by pyruvate-ferredoxin/flavodoxin oxidoreductase: nifJ.
4) Enzyme N6-(dihydrolipoyl)lysine => Enzyme N6-(lipoyl)lysine. Enzyme N6-(dihydrolipoyl)lysine + NAD+ <=> Enzyme N6-(lipoyl)lysine + NADH + H+ (R07618, EC 1.8.1.4). Catalysed by dihydrolipoyl dehydrogenase: lpd3, lpdA.

Isoleucine biosynthesis, pyruvate => 2-oxobutanoate (module M00535, partly present)
1) Pyruvate => (R)-2-Methylmalate. Reaction R07399. No gene is listed for this step.
2) (R)-2-Methylmalate => 2-Methylmaleate. (R)-2-Methylmalate <=> 2-Methylmaleate + H2O (R03896, EC 4.2.1.35). Catalysed by 3-isopropylmalate/(R)-2-methylmalate dehydratase large subunit: leuC; 3-isopropylmalate/(R)-2-methylmalate dehydratase small subunit: leuD.
3) 2-Methylmaleate => D-erythro-3-Methylmalate. 2-Methylmaleate + H2O <=> D-erythro-3-Methylmalate (R03898, EC 4.2.1.35). Catalysed by 3-isopropylmalate/(R)-2-methylmalate dehydratase large subunit: leuC; 3-isopropylmalate/(R)-2-methylmalate dehydratase small subunit: leuD.
4) D-erythro-3-Methylmalate => 2-Oxobutanoate. 2-Oxobutanoate + CO2 + NADH + H+ <=> D-erythro-3-Methylmalate + NAD+ (R00994, EC 1.1.1.85). Catalysed by 3-isopropylmalate dehydrogenase: leuB, ttuC'.

Further reactions
- L-Aspartate => 4-Phospho-L-aspartate. ATP + L-Aspartate <=> ADP + 4-Phospho-L-aspartate (R00480, EC 2.7.2.4). Catalysed by aspartate kinase: lysC (Mal4_21740).
- 4-Phospho-L-aspartate => L-Aspartate 4-semialdehyde. L-Aspartate 4-semialdehyde + Orthophosphate + NADP+ <=> 4-Phospho-L-aspartate + NADPH + H+ (R02291, EC 1.2.1.11). Catalysed by aspartate-semialdehyde dehydrogenase: asd2 (Mal4_31010).
- Links 2-Oxoglutarate + L-Phenylalanine and L-Glutamate + Phenylpyruvate. L-Phenylalanine + 2-Oxoglutarate <=> Phenylpyruvate + L-Glutamate (R00694, EC 2.6.1.1). Catalysed by aspartate aminotransferase: Mal4_50550.
- Links 2-Oxoglutarate + L-Tyrosine and L-Glutamate + 3-(4-Hydroxyphenyl)pyruvate. L-Tyrosine + 2-Oxoglutarate <=> 3-(4-Hydroxyphenyl)pyruvate + L-Glutamate (R00734, EC 2.6.1.1). Catalysed by aspartate aminotransferase: Mal4_50550.
- 2-Oxoglutarate => Succinyl-CoA. 2 Reduced ferredoxin + Succinyl-CoA + CO2 + 2 H+ <=> 2 Oxidized ferredoxin + 2-Oxoglutarate + CoA (R01197, EC 1.2.7.11, 1.2.7.3). Catalysed by 2-oxoglutarate/2-oxoacid ferredoxin oxidoreductase subunit alpha: korA; 2-oxoglutarate/2-oxoacid ferredoxin oxidoreductase subunit beta: korB.
- 2-Oxoglutarate => Succinyl-CoA. 2-Oxoglutarate + CoA + NAD+ <=> Succinyl-CoA + CO2 + NADH + H+ (R08549, EC 1.2.1.105). Catalysed by 2-oxoglutarate dehydrogenase E1 component: sucA (Mal4_26900); dihydrolipoyl dehydrogenase: lpd3, lpdA; 2-oxoglutarate dehydrogenase E2 component (dihydrolipoamide succinyltransferase): sucB (Mal4_26910).
- 2-Oxoadipate => Glutaryl-CoA. 2-Oxoadipate + CoA + NAD+ <=> Glutaryl-CoA + CO2 + NADH + H+ (R01933, EC 1.2.1.-). Catalysed by dihydrolipoyl dehydrogenase: lpd3, lpdA; 2-oxoglutarate dehydrogenase E2 component (dihydrolipoamide succinyltransferase): sucB.
- 2-Oxoadipate <=> L-2-Aminoadipate. L-2-Aminoadipate + 2-Oxoglutarate <=> 2-Oxoadipate + L-Glutamate (R01939, EC 2.6.1.39). Catalysed by 2-aminoadipate transaminase: lysN (Mal4_36070).
- 3-Methyl-2-oxobutanoic acid => 2-Methylpropanoyl-CoA. 3-Methyl-2-oxobutanoic acid + CoA + NAD+ <=> 2-Methylpropanoyl-CoA + CO2 + NADH + H+ (R01210, EC 1.2.1.25). Catalysed by dihydrolipoyl dehydrogenase: lpd3, lpdA.
- 2-Oxobutanoate <=> (S)-2-Aminobutanoate. (S)-2-Aminobutanoate + 2-Oxoglutarate <=> 2-Oxobutanoate + L-Glutamate (R10991, EC 2.6.1.42). Catalysed by branched-chain amino acid aminotransferase: ilvE_1.
- (S)-3-Methyl-2-oxopentanoic acid => (S)-2-Methylbutanoyl-CoA. (S)-3-Methyl-2-oxopentanoic acid + CoA + NAD+ <=> (S)-2-Methylbutanoyl-CoA + CO2 + NADH + H+ (R03171, EC 1.2.1.25). Catalysed by dihydrolipoyl dehydrogenase: lpd3, lpdA.
- Oxaloacetate <=> L-Aspartate. L-Aspartate + 2-Oxoglutarate <=> Oxaloacetate + L-Glutamate (R00355, EC 2.6.1.1). Catalysed by aspartate aminotransferase: Mal4_50550.
- alpha-Isopropylmalate => (2R,3S)-3-Isopropylmalate. (2R,3S)-3-Isopropylmalate <=> alpha-Isopropylmalate (R10170, EC 4.2.1.33). Catalysed by 3-isopropylmalate/(R)-2-methylmalate dehydratase large subunit: leuC; 3-isopropylmalate/(R)-2-methylmalate dehydratase small subunit: leuD.
- (2R,3S)-3-Isopropylmalate => 4-Methyl-2-oxopentanoate. (2R,3S)-3-Isopropylmalate + NAD+ <=> 4-Methyl-2-oxopentanoate + CO2 + NADH + H+ (R10052, EC 1.1.1.85). Catalysed by 3-isopropylmalate dehydrogenase: leuB, ttuC'.
- 4-Methyl-2-oxopentanoate <=> L-Leucine. L-Leucine + 2-Oxoglutarate <=> 4-Methyl-2-oxopentanoate + L-Glutamate (R01090, EC 2.6.1.42). Catalysed by branched-chain amino acid aminotransferase: ilvE_1.
- 4-Methyl-2-oxopentanoate => 3-Methylbutanoyl-CoA. 4-Methyl-2-oxopentanoate + CoA + NAD+ <=> 3-Methylbutanoyl-CoA + CO2 + NADH + H+ (R01651, EC 1.2.1.25). Catalysed by dihydrolipoyl dehydrogenase: lpd3, lpdA.
- L-Alanine <=> Pyruvate. L-Alanine + Glyoxylate <=> Pyruvate + Glycine (R00369, EC 2.6.1.44, 2.6.1.-). Catalysed by alanine-glyoxylate transaminase / serine-glyoxylate transaminase / serine-pyruvate transaminase: pucG (Mal4_34400); 2-aminoadipate transaminase: lysN.
- 2-(2'-Methylthio)ethylmalic acid <=> 3-(2'-Methylthio)ethylmalic acid (R08620, EC 4.2.1.170). Catalysed by 3-isopropylmalate/(R)-2-methylmalate dehydratase large subunit: leuC.
- Links 2-Oxo-5-methylthiopentanoic acid and Homomethionine. 2-Oxo-5-methylthiopentanoic acid + L-Amino acid <=> Homomethionine + 2-Oxo acid (R08622, EC 2.6.1.-). Catalysed by branched-chain amino acid aminotransferase: ilvE_1.
- 2-(3'-Methylthio)propylmalic acid <=> 3-(3'-Methylthio)propylmalic acid (R08624, EC 4.2.1.170). Catalysed by 3-isopropylmalate/(R)-2-methylmalate dehydratase large subunit: leuC.
- Links 2-Oxo-6-methylthiohexanoic acid and Dihomomethionine. 2-Oxo-6-methylthiohexanoic acid + L-Amino acid <=> Dihomomethionine + 2-Oxo acid (R08626, EC 2.6.1.-). Catalysed by branched-chain amino acid aminotransferase: ilvE_1.
- 2-(4'-Methylthio)butylmalic acid <=> 3-(4'-Methylthio)butylmalic acid (R08628, EC 4.2.1.170). Catalysed by 3-isopropylmalate/(R)-2-methylmalate dehydratase large subunit: leuC.
- 2-(5'-Methylthio)pentylmalic acid <=> 3-(5'-Methylthio)pentylmalic acid (R08634, EC 4.2.1.170). Catalysed by 3-isopropylmalate/(R)-2-methylmalate dehydratase large subunit: leuC.
- 2-(6'-Methylthio)hexylmalic acid <=> 3-(6'-Methylthio)hexylmalic acid (R08641, EC 4.2.1.170). Catalysed by 3-isopropylmalate/(R)-2-methylmalate dehydratase large subunit: leuC.
- 2-(7'-Methylthio)heptylmalic acid <=> 3-(7'-Methylthio)heptylmalic acid (R08645, EC 4.2.1.170). Catalysed by 3-isopropylmalate/(R)-2-methylmalate dehydratase large subunit: leuC.

Modules complete in this genome
- Valine/isoleucine biosynthesis, pyruvate => valine / 2-oxobutanoate => isoleucine (M00019)
- Ornithine biosynthesis, glutamate => ornithine (M00028)
- Citrate cycle, first carbon oxidation, oxaloacetate => 2-oxoglutarate (M00010)
- Citrate cycle, second carbon oxidation, 2-oxoglutarate => oxaloacetate (M00011)
- Leucine biosynthesis, 2-oxoisovalerate => 2-oxoisocaproate (M00432)
- Pyruvate oxidation, pyruvate => acetyl-CoA (M00307)
